One subsystem of AGORA2 Enterococcus faecium E4215, a genome-scale metabolic model of Enterococcus faecium E4215, version 2.01: 7 reactions and 6 genes.

1. 5aizc decarboxylase, EC 4.1.1.21
   5-amino-1-(5-phospho-D-ribosyl)imidazole-4-carboxylate + H+ => 5-amino-1-(5-phospho-D-ribosyl)imidazole + CO2  (cytosol)
   Genes: (OKY_RS11760 and OKY_RS11755) or OKY_RS11760 or OKY_RS11755

2. Purine-Nucleoside Phosphorylase (Deoxyadenosine), EC 2.4.2.1
   2-deoxyadenosine + phosphate <=> 2-Deoxy-D-ribose 1-phosphate + Adenine  (cytosol)
   Genes: OKY_RS10025 or OKY_RS10020

3. Purine-Nucleoside Phosphorylase (Deoxyguanosine), EC 2.4.2.1, 2.4.2.4
   Deoxyguanosine + phosphate <=> 2-Deoxy-D-ribose 1-phosphate + Guanine  (cytosol)
   Genes: OKY_RS10020 or OKY_RS10025

4. Purine-Nucleoside Phosphorylase (Deoxyinosine), EC 2.4.2.1, 2.4.2.4
   Deoxyinosine + phosphate <=> 2-Deoxy-D-ribose 1-phosphate + Hypoxanthine  (cytosol)
   Genes: OKY_RS10025 or OKY_RS10020

5. Purine-Nucleoside Phosphorylase (Inosine), EC 2.4.2.1, 2.4.2.15
   Inosine + phosphate <=> Hypoxanthine + alpha-D-Ribose 1-phosphate  (cytosol)
   Genes: OKY_RS10025 or OKY_RS10020

6. Purine-Nucleoside Phosphorylase (Guanosine), EC 2.4.2.1, 2.4.2.15
   Guanosine + phosphate <=> Guanine + alpha-D-Ribose 1-phosphate  (cytosol)
   Genes: OKY_RS10020 or OKY_RS10025

7. xanthine phosphoribosyltransferase, EC 2.4.2.22, 2.4.2.8
   5-Phospho-alpha-D-ribose 1-diphosphate + Xanthine => Diphosphate + Xanthosine 5-phosphate  (cytosol)
   Genes: OKY_RS15740 or OKY_RS11745

Genes: OKY_RS11760, OKY_RS11755, OKY_RS10025, OKY_RS10020, OKY_RS15740, OKY_RS11745

Subsystem: Purine catabolism